Mannan Metabolism in an organism or community that the file does not name
Subsystem of SRR9275340.asm1 (Gibbons-Lab/2021_microbiome_course_data), a genome-scale metabolic model of an organism or community that the file does not name. It holds 4 reactions and 1 gene.
The model file names no subsystems; reactions are grouped by the subsystem or pathway that their identifiers have in BiGG, VMH, KEGG or MetaCyc, so a group may be only a fragment of its pathway.

1. Hydrolysis of galactomannan (GALMAN4)
   Galactomannan(n=4 repeat units mannose, alpha-1,4 man) + 3 H2O => D-Galactose + 3 D-Mannose  (cytosol)
   Genes: k141_104_8

2. Hydrolysis of galactomannan (GALMAN6)
   Galactomannan(n=6 repeat units mannose, alpha-1,4 man) + 5 H2O => 2 D-Galactose + 4 D-Mannose  (cytosol)
   Genes: k141_104_8

3. Mannase (MANA2)
   H2O + Mannotriose (beta-1,4) => D-Mannose + Mannobiose (beta-1,4)  (cytosol)

4. Mannase (MANA1)
   H2O + Mannobiose (beta-1,4) => 2 D-Mannose  (cytosol)